A KEGG organism pathway
Organism: Acidovorax sp. DW039 (Prokaryotes > Bacteria > Betaproteobacteria > Acidovorax)
Genes are placed on KEGG's reference pathway by orthology. The organism may not use every step.

Reaction sequence 1
1) Acetyl-[acyl-carrier protein] + Malonyl-[acyl-carrier protein] => Acetoacetyl-[acp]. Acetyl-[acyl-carrier protein] + Malonyl-[acyl-carrier protein] <=> Acetoacetyl-[acp] + CO2 + Acyl-carrier protein (R04355, EC 2.3.1.179, 2.3.1.41). Catalysed by 3-oxoacyl-[acyl-carrier-protein] synthase I: fabB (ACDW_07020); 3-oxoacyl-[acyl-carrier-protein] synthase II: fabF (ACDW_08830), fabF (ACDW_33570).
2) Acetoacetyl-[acp] => (3R)-3-Hydroxybutanoyl-[acyl-carrier protein]. (3R)-3-Hydroxybutanoyl-[acyl-carrier protein] + NADP+ <=> Acetoacetyl-[acp] + NADPH + H+ (R04533, EC 1.1.1.100). Catalysed by 3-oxoacyl-[acyl-carrier protein] reductase: ACDW_13840, ACDW_25840, fabG (ACDW_33590).
3) (3R)-3-Hydroxybutanoyl-[acyl-carrier protein] => But-2-enoyl-[acyl-carrier protein]. (3R)-3-Hydroxybutanoyl-[acyl-carrier protein] <=> But-2-enoyl-[acyl-carrier protein] + H2O (R04428, EC 4.2.1.59). Catalysed by 3-hydroxyacyl-[acyl-carrier protein] dehydratase / trans-2-decenoyl-[acyl-carrier protein] isomerase: fabA (ACDW_07010); 3-hydroxyacyl-[acyl-carrier-protein] dehydratase: fabZ (ACDW_30330).
4) But-2-enoyl-[acyl-carrier protein] => Butyryl-[acp]. Butyryl-[acp] + NAD+ <=> But-2-enoyl-[acyl-carrier protein] + NADH + H+ (R04429, EC 1.3.1.9). Catalysed by enoyl-[acyl-carrier protein] reductase I: fabI (ACDW_29300). Alternatively: Butyryl-[acp] + NADP+ <=> But-2-enoyl-[acyl-carrier protein] + NADPH + H+ (R04430, EC 1.3.1.10). Catalysed by enoyl-[acyl-carrier protein] reductase I: fabI.
5) Butyryl-[acp] + Malonyl-[acyl-carrier protein] => 3-Oxohexanoyl-[acp]. Butyryl-[acp] + Malonyl-[acyl-carrier protein] <=> 3-Oxohexanoyl-[acp] + CO2 + Acyl-carrier protein (R04952, EC 2.3.1.179, 2.3.1.41). Catalysed by 3-oxoacyl-[acyl-carrier-protein] synthase I: fabB; 3-oxoacyl-[acyl-carrier-protein] synthase II: fabF.
6) 3-Oxohexanoyl-[acp] => (3R)-3-Hydroxyhexanoyl-[acyl-carrier protein]. (3R)-3-Hydroxyhexanoyl-[acyl-carrier protein] + NADP+ <=> 3-Oxohexanoyl-[acp] + NADPH + H+ (R04953, EC 1.1.1.100). Catalysed by 3-oxoacyl-[acyl-carrier protein] reductase: ACDW_13840, ACDW_25840, fabG.
7) (3R)-3-Hydroxyhexanoyl-[acyl-carrier protein] => trans-Hex-2-enoyl-[acp]. (3R)-3-Hydroxyhexanoyl-[acyl-carrier protein] <=> trans-Hex-2-enoyl-[acp] + H2O (R04954, EC 4.2.1.59). Catalysed by 3-hydroxyacyl-[acyl-carrier protein] dehydratase / trans-2-decenoyl-[acyl-carrier protein] isomerase: fabA; 3-hydroxyacyl-[acyl-carrier-protein] dehydratase: fabZ.
8) trans-Hex-2-enoyl-[acp] => Hexanoyl-[acp]. Hexanoyl-[acp] + NAD+ <=> trans-Hex-2-enoyl-[acp] + NADH + H+ (R04955, EC 1.3.1.9). Catalysed by enoyl-[acyl-carrier protein] reductase I: fabI. Alternatively: Hexanoyl-[acp] + NADP+ <=> trans-Hex-2-enoyl-[acp] + NADPH + H+ (R04956, EC 1.3.1.10). Catalysed by enoyl-[acyl-carrier protein] reductase I: fabI.
9) Hexanoyl-[acp] + Malonyl-[acyl-carrier protein] => 3-Oxooctanoyl-[acp]. Hexanoyl-[acp] + Malonyl-[acyl-carrier protein] <=> 3-Oxooctanoyl-[acp] + CO2 + Acyl-carrier protein (R04957, EC 2.3.1.179, 2.3.1.41). Catalysed by 3-oxoacyl-[acyl-carrier-protein] synthase I: fabB; 3-oxoacyl-[acyl-carrier-protein] synthase II: fabF.
10) 3-Oxooctanoyl-[acp] => (3R)-3-Hydroxyoctanoyl-[acyl-carrier protein]. (3R)-3-Hydroxyoctanoyl-[acyl-carrier protein] + NADP+ <=> 3-Oxooctanoyl-[acp] + NADPH + H+ (R04536, EC 1.1.1.100). Catalysed by 3-oxoacyl-[acyl-carrier protein] reductase: ACDW_13840, ACDW_25840, fabG.
11) (3R)-3-Hydroxyoctanoyl-[acyl-carrier protein] => trans-Oct-2-enoyl-[acp]. (3R)-3-Hydroxyoctanoyl-[acyl-carrier protein] <=> trans-Oct-2-enoyl-[acp] + H2O (R04537, EC 4.2.1.59). Catalysed by 3-hydroxyacyl-[acyl-carrier protein] dehydratase / trans-2-decenoyl-[acyl-carrier protein] isomerase: fabA; 3-hydroxyacyl-[acyl-carrier-protein] dehydratase: fabZ.
12) trans-Oct-2-enoyl-[acp] => Octanoyl-[acp]. Octanoyl-[acp] + NAD+ <=> trans-Oct-2-enoyl-[acp] + NADH + H+ (R04958, EC 1.3.1.9). Catalysed by enoyl-[acyl-carrier protein] reductase I: fabI. Alternatively: Octanoyl-[acp] + NADP+ <=> trans-Oct-2-enoyl-[acp] + NADPH + H+ (R04959, EC 1.3.1.10). Catalysed by enoyl-[acyl-carrier protein] reductase I: fabI.
13) Octanoyl-[acp] + Malonyl-[acyl-carrier protein] => 3-Oxodecanoyl-[acp]. Octanoyl-[acp] + Malonyl-[acyl-carrier protein] <=> 3-Oxodecanoyl-[acp] + CO2 + Acyl-carrier protein (R04960, EC 2.3.1.179, 2.3.1.41). Catalysed by 3-oxoacyl-[acyl-carrier-protein] synthase I: fabB; 3-oxoacyl-[acyl-carrier-protein] synthase II: fabF.
14) 3-Oxodecanoyl-[acp] => (3R)-3-Hydroxydecanoyl-[acyl-carrier protein]. (3R)-3-Hydroxydecanoyl-[acyl-carrier protein] + NADP+ <=> 3-Oxodecanoyl-[acp] + NADPH (R04534, EC 1.1.1.100). Catalysed by 3-oxoacyl-[acyl-carrier protein] reductase: ACDW_13840, ACDW_25840, fabG.
15) (3R)-3-Hydroxydecanoyl-[acyl-carrier protein] => trans-Dec-2-enoyl-[acp]. (3R)-3-Hydroxydecanoyl-[acyl-carrier protein] <=> trans-Dec-2-enoyl-[acp] + H2O (R04535, EC 4.2.1.59). Catalysed by 3-hydroxyacyl-[acyl-carrier protein] dehydratase / trans-2-decenoyl-[acyl-carrier protein] isomerase: fabA; 3-hydroxyacyl-[acyl-carrier-protein] dehydratase: fabZ.
16) trans-Dec-2-enoyl-[acp] => Decanoyl-[acp]. Decanoyl-[acp] + NAD+ <=> trans-Dec-2-enoyl-[acp] + NADH + H+ (R04961, EC 1.3.1.9). Catalysed by enoyl-[acyl-carrier protein] reductase I: fabI. Alternatively: Decanoyl-[acp] + NADP+ <=> trans-Dec-2-enoyl-[acp] + NADPH + H+ (R04962, EC 1.3.1.10). Catalysed by enoyl-[acyl-carrier protein] reductase I: fabI.
17) Decanoyl-[acp] + Malonyl-[acyl-carrier protein] => 3-Oxododecanoyl-[acp]. Decanoyl-[acp] + Malonyl-[acyl-carrier protein] <=> 3-Oxododecanoyl-[acp] + CO2 + Acyl-carrier protein (R04963, EC 2.3.1.179, 2.3.1.41). Catalysed by 3-oxoacyl-[acyl-carrier-protein] synthase I: fabB; 3-oxoacyl-[acyl-carrier-protein] synthase II: fabF.
18) 3-Oxododecanoyl-[acp] => (3R)-3-Hydroxydodecanoyl-[acyl-carrier protein]. (3R)-3-Hydroxydodecanoyl-[acyl-carrier protein] + NADP+ <=> 3-Oxododecanoyl-[acp] + NADPH + H+ (R04964, EC 1.1.1.100). Catalysed by 3-oxoacyl-[acyl-carrier protein] reductase: ACDW_13840, ACDW_25840, fabG.
19) (3R)-3-Hydroxydodecanoyl-[acyl-carrier protein] => trans-Dodec-2-enoyl-[acp]. (3R)-3-Hydroxydodecanoyl-[acyl-carrier protein] <=> trans-Dodec-2-enoyl-[acp] + H2O (R04965, EC 4.2.1.59). Catalysed by 3-hydroxyacyl-[acyl-carrier protein] dehydratase / trans-2-decenoyl-[acyl-carrier protein] isomerase: fabA; 3-hydroxyacyl-[acyl-carrier-protein] dehydratase: fabZ.
20) trans-Dodec-2-enoyl-[acp] => Dodecanoyl-[acyl-carrier protein]. Dodecanoyl-[acyl-carrier protein] + NAD+ <=> trans-Dodec-2-enoyl-[acp] + NADH + H+ (R04724, EC 1.3.1.9). Catalysed by enoyl-[acyl-carrier protein] reductase I: fabI. Alternatively: Dodecanoyl-[acyl-carrier protein] + NADP+ <=> trans-Dodec-2-enoyl-[acp] + NADPH + H+ (R04725, EC 1.3.1.10). Catalysed by enoyl-[acyl-carrier protein] reductase I: fabI.
21) Dodecanoyl-[acyl-carrier protein] + Malonyl-[acyl-carrier protein] => 3-Oxotetradecanoyl-[acp]. Dodecanoyl-[acyl-carrier protein] + Malonyl-[acyl-carrier protein] <=> 3-Oxotetradecanoyl-[acp] + CO2 + Acyl-carrier protein (R04726, EC 2.3.1.179, 2.3.1.41). Catalysed by 3-oxoacyl-[acyl-carrier-protein] synthase I: fabB; 3-oxoacyl-[acyl-carrier-protein] synthase II: fabF.
22) 3-Oxotetradecanoyl-[acp] => (3R)-3-Hydroxytetradecanoyl-[acyl-carrier protein]. (3R)-3-Hydroxytetradecanoyl-[acyl-carrier protein] + NADP+ <=> 3-Oxotetradecanoyl-[acp] + NADPH + H+ (R04566, EC 1.1.1.100). Catalysed by 3-oxoacyl-[acyl-carrier protein] reductase: ACDW_13840, ACDW_25840, fabG.
23) (3R)-3-Hydroxytetradecanoyl-[acyl-carrier protein] => trans-Tetradec-2-enoyl-[acp]. (3R)-3-Hydroxytetradecanoyl-[acyl-carrier protein] <=> trans-Tetradec-2-enoyl-[acp] + H2O (R04568, EC 4.2.1.59). Catalysed by 3-hydroxyacyl-[acyl-carrier protein] dehydratase / trans-2-decenoyl-[acyl-carrier protein] isomerase: fabA; 3-hydroxyacyl-[acyl-carrier-protein] dehydratase: fabZ.
24) trans-Tetradec-2-enoyl-[acp] => Tetradecanoyl-[acp]. Tetradecanoyl-[acp] + NAD+ <=> trans-Tetradec-2-enoyl-[acp] + NADH + H+ (R04966, EC 1.3.1.9). Catalysed by enoyl-[acyl-carrier protein] reductase I: fabI. Alternatively: Tetradecanoyl-[acp] + NADP+ <=> trans-Tetradec-2-enoyl-[acp] + NADPH + H+ (R04967, EC 1.3.1.10). Catalysed by enoyl-[acyl-carrier protein] reductase I: fabI.
25) Tetradecanoyl-[acp] + Malonyl-[acyl-carrier protein] => 3-Oxohexadecanoyl-[acp]. Tetradecanoyl-[acp] + Malonyl-[acyl-carrier protein] <=> 3-Oxohexadecanoyl-[acp] + CO2 + Acyl-carrier protein (R04968, EC 2.3.1.179, 2.3.1.41). Catalysed by 3-oxoacyl-[acyl-carrier-protein] synthase I: fabB; 3-oxoacyl-[acyl-carrier-protein] synthase II: fabF.
26) 3-Oxohexadecanoyl-[acp] => (3R)-3-Hydroxypalmitoyl-[acyl-carrier protein]. (3R)-3-Hydroxypalmitoyl-[acyl-carrier protein] + NADP+ <=> 3-Oxohexadecanoyl-[acp] + NADPH + H+ (R04543, EC 1.1.1.100). Catalysed by 3-oxoacyl-[acyl-carrier protein] reductase: ACDW_13840, ACDW_25840, fabG.
27) (3R)-3-Hydroxypalmitoyl-[acyl-carrier protein] => trans-Hexadec-2-enoyl-[acp]. (3R)-3-Hydroxypalmitoyl-[acyl-carrier protein] <=> trans-Hexadec-2-enoyl-[acp] + H2O (R04544, EC 4.2.1.59). Catalysed by 3-hydroxyacyl-[acyl-carrier protein] dehydratase / trans-2-decenoyl-[acyl-carrier protein] isomerase: fabA; 3-hydroxyacyl-[acyl-carrier-protein] dehydratase: fabZ.
28) trans-Hexadec-2-enoyl-[acp] => Hexadecanoyl-[acp]. Hexadecanoyl-[acp] + NAD+ <=> trans-Hexadec-2-enoyl-[acp] + NADH + H+ (R04969, EC 1.3.1.9). Catalysed by enoyl-[acyl-carrier protein] reductase I: fabI. Alternatively: Hexadecanoyl-[acp] + NADP+ <=> trans-Hexadec-2-enoyl-[acp] + NADPH + H+ (R04970, EC 1.3.1.10). Catalysed by enoyl-[acyl-carrier protein] reductase I: fabI.

Reaction sequence 2
1) Palmitoyl-CoA => trans-Hexadec-2-enoyl-CoA. Palmitoyl-CoA + FAD <=> trans-Hexadec-2-enoyl-CoA + FADH2 (R01279, EC 1.3.8.7). Catalysed by acyl-CoA dehydrogenase: ACDW_02450, ACDW_24990.
2) trans-Hexadec-2-enoyl-CoA <=> (S)-3-Hydroxyhexadecanoyl-CoA. (S)-3-Hydroxyhexadecanoyl-CoA <=> trans-Hexadec-2-enoyl-CoA + H2O (R04738, EC 4.2.1.17). Catalysed by enoyl-CoA hydratase: ACDW_12720, ACDW_43790.
3) (S)-3-Hydroxyhexadecanoyl-CoA <=> 3-Oxopalmitoyl-CoA. (S)-3-Hydroxyhexadecanoyl-CoA + NAD+ <=> 3-Oxopalmitoyl-CoA + NADH + H+ (R04737, EC 1.1.1.35). Catalysed by 3-hydroxyacyl-CoA dehydrogenase: ACDW_07550, ACDW_07880, ACDW_20160.
4) 3-Oxopalmitoyl-CoA <=> Tetradecanoyl-CoA + Acetyl-CoA. Tetradecanoyl-CoA + Acetyl-CoA <=> CoA + 3-Oxopalmitoyl-CoA (R03991, EC 2.3.1.16). Catalysed by acetyl-CoA acyltransferase: ACDW_07570, ACDW_07890, ACDW_20170.
5) Tetradecanoyl-CoA => trans-Tetradec-2-enoyl-CoA. Tetradecanoyl-CoA + FAD <=> trans-Tetradec-2-enoyl-CoA + FADH2 (R03990, EC 1.3.8.7). Catalysed by acyl-CoA dehydrogenase: ACDW_02450, ACDW_24990.
6) trans-Tetradec-2-enoyl-CoA <=> (S)-3-Hydroxytetradecanoyl-CoA. (S)-3-Hydroxytetradecanoyl-CoA <=> trans-Tetradec-2-enoyl-CoA + H2O (R04740, EC 4.2.1.17). Catalysed by enoyl-CoA hydratase: ACDW_12720, ACDW_43790.
7) (S)-3-Hydroxytetradecanoyl-CoA <=> 3-Oxotetradecanoyl-CoA. (S)-3-Hydroxytetradecanoyl-CoA + NAD+ <=> 3-Oxotetradecanoyl-CoA + NADH (R04739, EC 1.1.1.35). Catalysed by 3-hydroxyacyl-CoA dehydrogenase: ACDW_07550, ACDW_07880, ACDW_20160.
8) 3-Oxotetradecanoyl-CoA <=> Lauroyl-CoA + Acetyl-CoA. Lauroyl-CoA + Acetyl-CoA <=> CoA + 3-Oxotetradecanoyl-CoA (R03858, EC 2.3.1.16). Catalysed by acetyl-CoA acyltransferase: ACDW_07570, ACDW_07890, ACDW_20170.
9) Lauroyl-CoA => 2-trans-Dodecenoyl-CoA. Lauroyl-CoA + FAD <=> 2-trans-Dodecenoyl-CoA + FADH2 (R03857, EC 1.3.8.7). Catalysed by acyl-CoA dehydrogenase: ACDW_02450, ACDW_24990.
10) 2-trans-Dodecenoyl-CoA <=> (S)-3-Hydroxydodecanoyl-CoA. (S)-3-Hydroxydodecanoyl-CoA <=> 2-trans-Dodecenoyl-CoA + H2O (R04170, EC 4.2.1.17). Catalysed by enoyl-CoA hydratase: ACDW_12720, ACDW_43790.
11) (S)-3-Hydroxydodecanoyl-CoA <=> 3-Oxododecanoyl-CoA. (S)-3-Hydroxydodecanoyl-CoA + NAD+ <=> 3-Oxododecanoyl-CoA + NADH + H+ (R04741, EC 1.1.1.35). Catalysed by 3-hydroxyacyl-CoA dehydrogenase: ACDW_07550, ACDW_07880, ACDW_20160.
12) 3-Oxododecanoyl-CoA <=> Decanoyl-CoA + Acetyl-CoA. Decanoyl-CoA + Acetyl-CoA <=> CoA + 3-Oxododecanoyl-CoA (R04742, EC 2.3.1.16). Catalysed by acetyl-CoA acyltransferase: ACDW_07570, ACDW_07890, ACDW_20170.
13) Decanoyl-CoA => trans-Dec-2-enoyl-CoA. Decanoyl-CoA + FAD <=> trans-Dec-2-enoyl-CoA + FADH2 (R04754, EC 1.3.8.7). Catalysed by acyl-CoA dehydrogenase: ACDW_02450, ACDW_24990.
14) trans-Dec-2-enoyl-CoA <=> (S)-Hydroxydecanoyl-CoA. (S)-Hydroxydecanoyl-CoA <=> trans-Dec-2-enoyl-CoA + H2O (R04744, EC 4.2.1.17). Catalysed by enoyl-CoA hydratase: ACDW_12720, ACDW_43790.
15) (S)-Hydroxydecanoyl-CoA <=> 3-Oxodecanoyl-CoA. (S)-Hydroxydecanoyl-CoA + NAD+ <=> 3-Oxodecanoyl-CoA + NADH + H+ (R04743, EC 1.1.1.35). Catalysed by 3-hydroxyacyl-CoA dehydrogenase: ACDW_07550, ACDW_07880, ACDW_20160.
16) 3-Oxodecanoyl-CoA <=> Octanoyl-CoA + Acetyl-CoA. Octanoyl-CoA + Acetyl-CoA <=> CoA + 3-Oxodecanoyl-CoA (R03778, EC 2.3.1.16). Catalysed by acetyl-CoA acyltransferase: ACDW_07570, ACDW_07890, ACDW_20170.
17) Octanoyl-CoA => trans-Oct-2-enoyl-CoA. Octanoyl-CoA + FAD <=> trans-Oct-2-enoyl-CoA + FADH2 (R03777, EC 1.3.8.7). Catalysed by acyl-CoA dehydrogenase: ACDW_02450, ACDW_24990.
18) trans-Oct-2-enoyl-CoA <=> (S)-3-Hydroxyoctanoyl-CoA. (S)-3-Hydroxyoctanoyl-CoA <=> trans-Oct-2-enoyl-CoA + H2O (R04746, EC 4.2.1.17). Catalysed by enoyl-CoA hydratase: ACDW_12720, ACDW_43790.
19) (S)-3-Hydroxyoctanoyl-CoA <=> 3-Oxooctanoyl-CoA. (S)-3-Hydroxyoctanoyl-CoA + NAD+ <=> 3-Oxooctanoyl-CoA + NADH + H+ (R04745, EC 1.1.1.35). Catalysed by 3-hydroxyacyl-CoA dehydrogenase: ACDW_07550, ACDW_07880, ACDW_20160.
20) 3-Oxooctanoyl-CoA <=> Hexanoyl-CoA + Acetyl-CoA. Hexanoyl-CoA + Acetyl-CoA <=> CoA + 3-Oxooctanoyl-CoA (R04747, EC 2.3.1.16). Catalysed by acetyl-CoA acyltransferase: ACDW_07570, ACDW_07890, ACDW_20170.
21) Hexanoyl-CoA => trans-Hex-2-enoyl-CoA. Hexanoyl-CoA + FAD <=> trans-Hex-2-enoyl-CoA + FADH2 (R04751, EC 1.3.8.1, 1.3.8.7). Catalysed by butyryl-CoA dehydrogenase: ACDW_36550; acyl-CoA dehydrogenase: ACDW_02450, ACDW_24990.
22) trans-Hex-2-enoyl-CoA <=> (S)-Hydroxyhexanoyl-CoA. (S)-Hydroxyhexanoyl-CoA <=> trans-Hex-2-enoyl-CoA + H2O (R04749, EC 4.2.1.17). Catalysed by enoyl-CoA hydratase: ACDW_12720, ACDW_43790.
23) (S)-Hydroxyhexanoyl-CoA <=> 3-Oxohexanoyl-CoA. (S)-Hydroxyhexanoyl-CoA + NAD+ <=> 3-Oxohexanoyl-CoA + NADH + H+ (R04748, EC 1.1.1.35). Catalysed by 3-hydroxyacyl-CoA dehydrogenase: ACDW_07550, ACDW_07880, ACDW_20160.
24) 3-Oxohexanoyl-CoA <=> Butanoyl-CoA + Acetyl-CoA. Acetyl-CoA + Butanoyl-CoA <=> CoA + 3-Oxohexanoyl-CoA (R01177, EC 2.3.1.16, 2.3.1.9). Catalysed by acetyl-CoA C-acetyltransferase: ACDW_03020, ACDW_20420, ACDW_25300, ACDW_36590; acetyl-CoA acyltransferase: ACDW_07570, ACDW_07890, ACDW_20170.
25) Butanoyl-CoA <=> Crotonoyl-CoA. Butanoyl-CoA + FAD <=> FADH2 + Crotonoyl-CoA (R01175, EC 1.3.8.1, 1.3.8.7). Catalysed by butyryl-CoA dehydrogenase: ACDW_36550; acyl-CoA dehydrogenase: ACDW_02450, ACDW_24990.
26) Crotonoyl-CoA <=> (S)-3-Hydroxybutanoyl-CoA. (S)-3-Hydroxybutanoyl-CoA <=> Crotonoyl-CoA + H2O (R03026, EC 4.2.1.17). Catalysed by enoyl-CoA hydratase: ACDW_12720, ACDW_43790.
27) (S)-3-Hydroxybutanoyl-CoA <=> Acetoacetyl-CoA. (S)-3-Hydroxybutanoyl-CoA + NAD+ <=> Acetoacetyl-CoA + NADH + H+ (R01975, EC 1.1.1.35). Catalysed by 3-hydroxyacyl-CoA dehydrogenase: ACDW_07550, ACDW_07880, ACDW_20160.
28) Acetoacetyl-CoA <=> Acetyl-CoA. 2 Acetyl-CoA <=> CoA + Acetoacetyl-CoA (R00238, EC 2.3.1.16, 2.3.1.9). Catalysed by acetyl-CoA C-acetyltransferase: ACDW_03020, ACDW_20420, ACDW_25300, ACDW_36590; acetyl-CoA acyltransferase: ACDW_07570, ACDW_07890, ACDW_20170.

Reaction sequence 3 (genes listed for only part of it)
1) Acetyl-CoA => Malonyl-CoA. ATP + Acetyl-CoA + HCO3- <=> ADP + Orthophosphate + Malonyl-CoA (R00742, EC 6.4.1.2). Catalysed by acetyl-CoA carboxylase, biotin carboxylase subunit: accC (ACDW_11220); acetyl-CoA carboxylase carboxyl transferase subunit alpha: ACDW_19440; acetyl-CoA carboxylase carboxyl transferase subunit beta: ACDW_33290; acetyl-CoA carboxylase biotin carboxyl carrier protein: ACDW_11210; acetyl-CoA/propionyl-CoA/long-chain acyl-CoA carboxylase, biotin carboxylase, biotin carboxyl carrier protein: ACDW_15330.
2) Malonyl-CoA => Malonyl-[acyl-carrier protein]. Malonyl-CoA + Acyl-carrier protein <=> CoA + Malonyl-[acyl-carrier protein] (R01626, EC 2.3.1.39). Catalysed by [acyl-carrier-protein] S-malonyltransferase: fabD (ACDW_33600).
3) From the substrate of step 1: Acetyl-CoA => Acetyl-[acyl-carrier protein]. Reaction R01624. No gene is listed for this step.
4) Acetyl-[acyl-carrier protein] + Malonyl-[acyl-carrier protein] => Acetoacetyl-[acp]. Reaction R04355 (fabB, fabF), as in step 1 of reaction sequence 1.
Alternative to steps 3-4: Acetyl-CoA + Malonyl-[acyl-carrier protein] => Acetoacetyl-[acp]. Acetyl-CoA + Malonyl-[acyl-carrier protein] <=> Acetoacetyl-[acp] + CoA + CO2 (R10707, EC 2.3.1.180). Catalysed by 3-oxoacyl-[acyl-carrier-protein] synthase III: ACDW_33610.

Further reactions
Hexadecanoic acid => Palmitoyl-CoA. ATP + Hexadecanoic acid + CoA <=> AMP + Palmitoyl-CoA + Diphosphate (R01280, EC 6.2.1.3). Catalysed by long-chain-fatty-acid---CoA ligase: ACDW_05970, ACDW_06910, ACDW_23700, ACDW_39830.
Hexadecanoyl-[acp] => 3-Oxostearoyl-[acp]. Hexadecanoyl-[acp] + Malonyl-[acyl-carrier protein] <=> 3-Oxostearoyl-[acp] + Acyl-carrier protein + CO2 (R07762, EC 2.3.1.179, 2.3.1.41). Catalysed by 3-oxoacyl-[acyl-carrier-protein] synthase I: fabB; 3-oxoacyl-[acyl-carrier-protein] synthase II: fabF.
3-Oxostearoyl-[acp] => (3R)-3-Hydroxyoctadecanoyl-[acyl-carrier protein]. 3-Oxostearoyl-[acp] + NADPH + H+ <=> (3R)-3-Hydroxyoctadecanoyl-[acyl-carrier protein] + NADP+ (R07763, EC 1.1.1.100). Catalysed by 3-oxoacyl-[acyl-carrier protein] reductase: ACDW_13840, ACDW_25840, fabG.
(3R)-3-Hydroxyoctadecanoyl-[acyl-carrier protein] => (2E)-Octadecenoyl-[acp]. (3R)-3-Hydroxyoctadecanoyl-[acyl-carrier protein] <=> (2E)-Octadecenoyl-[acp] + H2O (R07764, EC 2.3.1.-, 4.2.1.-). Catalysed by 3-hydroxyacyl-[acyl-carrier-protein] dehydratase: fabZ.
(2E)-Octadecenoyl-[acp] => Octadecanoyl-[acyl-carrier protein]. (2E)-Octadecenoyl-[acp] + NADH + H+ <=> Octadecanoyl-[acyl-carrier protein] + NAD+ (R07765, EC 1.3.1.9). Catalysed by enoyl-[acyl-carrier protein] reductase I: fabI.
Links Stearoyl-CoA and Oleoyl-CoA. Stearoyl-CoA + 2 Ferrocytochrome b5 + Oxygen + 2 H+ <=> Oleoyl-CoA + 2 Ferricytochrome b5 + 2 H2O (R02222, EC 1.14.19.1). Catalysed by stearoyl-CoA desaturase (Delta-9 desaturase): ACDW_14210.

Name of this pathway: Fatty acid metabolism - Acidovorax sp. DW039
KEGG pathway aciq01212
Class: Pathway map

Modules complete in this genome
beta-Oxidation, acyl-CoA synthesis (M00086)
Fatty acid biosynthesis, initiation (M00082)
Fatty acid biosynthesis, elongation (M00083)
beta-Oxidation (M00087)
